A KEGG organism pathway
Organism: Pseudoalteromonas arctica (Prokaryotes > Bacteria > other Gammaproteobacteria > Pseudoalteromonas)
Genes are placed on KEGG's reference pathway by orthology. The organism may not use every step.

## Reaction sequence 1
1. Pyruvate => (S)-2-Acetolactate. (S)-2-Acetolactate + CO2 <=> 2 Pyruvate (R00226, EC 2.2.1.6). Catalysed by acetolactate synthase I/II/III large subunit: ilvB (PARC_a0363), ilvB (PARC_b0715); acetolactate synthase I/III small subunit: ilvH (PARC_b0714); acetolactate synthase II small subunit: ilvM (PARC_a0364).
2. (S)-2-Acetolactate <=> 3-Hydroxy-3-methyl-2-oxobutanoic acid (R05071, EC 1.1.1.86). Catalysed by ketol-acid reductoisomerase: ilvC (PARC_a1150).
3. 3-Hydroxy-3-methyl-2-oxobutanoic acid => (R)-2,3-Dihydroxy-3-methylbutanoate. (R)-2,3-Dihydroxy-3-methylbutanoate + NADP+ <=> 3-Hydroxy-3-methyl-2-oxobutanoic acid + NADPH + H+ (R04440, EC 1.1.1.86). Catalysed by ketol-acid reductoisomerase: ilvC.
- Alternative to steps 2-3: (S)-2-Acetolactate => (R)-2,3-Dihydroxy-3-methylbutanoate. (R)-2,3-Dihydroxy-3-methylbutanoate + NADP+ <=> (S)-2-Acetolactate + NADPH + H+ (R04439, EC 1.1.1.86). Catalysed by ketol-acid reductoisomerase: ilvC.
4. (R)-2,3-Dihydroxy-3-methylbutanoate => 3-Methyl-2-oxobutanoic acid. (R)-2,3-Dihydroxy-3-methylbutanoate <=> 3-Methyl-2-oxobutanoic acid + H2O (R04441, EC 4.2.1.9). Catalysed by dihydroxy-acid dehydratase: ilvD (PARC_a0365).
5. 3-Methyl-2-oxobutanoic acid <=> L-Valine. L-Valine + 2-Oxoglutarate <=> 3-Methyl-2-oxobutanoic acid + L-Glutamate (R01214, EC 2.6.1.42). Catalysed by branched-chain amino acid aminotransferase: ilvE (PARC_a1638).
6. New starting compound: 2-Oxobutanoate => (S)-2-Aceto-2-hydroxybutanoate. Pyruvate + 2-Oxobutanoate <=> (S)-2-Aceto-2-hydroxybutanoate + CO2 (R08648, EC 2.2.1.6). Catalysed by acetolactate synthase I/II/III large subunit: ilvB; acetolactate synthase I/III small subunit: ilvH; acetolactate synthase II small subunit: ilvM.
7. (S)-2-Aceto-2-hydroxybutanoate <=> (R)-3-Hydroxy-3-methyl-2-oxopentanoate (R05069, EC 1.1.1.86). Catalysed by ketol-acid reductoisomerase: ilvC.
8. (R)-3-Hydroxy-3-methyl-2-oxopentanoate => (R)-2,3-Dihydroxy-3-methylpentanoate. (R)-2,3-Dihydroxy-3-methylpentanoate + NADP+ <=> (R)-3-Hydroxy-3-methyl-2-oxopentanoate + NADPH + H+ (R05068, EC 1.1.1.86). Catalysed by ketol-acid reductoisomerase: ilvC.
9. (R)-2,3-Dihydroxy-3-methylpentanoate => (S)-3-Methyl-2-oxopentanoic acid. (R)-2,3-Dihydroxy-3-methylpentanoate <=> (S)-3-Methyl-2-oxopentanoic acid + H2O (R05070, EC 4.2.1.9). Catalysed by dihydroxy-acid dehydratase: ilvD.
10. (S)-3-Methyl-2-oxopentanoic acid <=> L-Isoleucine. L-Isoleucine + 2-Oxoglutarate <=> (S)-3-Methyl-2-oxopentanoic acid + L-Glutamate (R02199, EC 2.6.1.42). Catalysed by branched-chain amino acid aminotransferase: ilvE.

## Reaction sequence 2
1. Oxaloacetate + Acetyl-CoA => Citrate. Citrate + CoA <=> Acetyl-CoA + H2O + Oxaloacetate (R00351, EC 2.3.3.1, 2.3.3.5). Catalysed by citrate synthase: gltA (PARC_a1864); 2-methylcitrate synthase: prpC (PARC_a2382).
2. Citrate => Isocitrate. Citrate <=> cis-Aconitate + H2O (R01325, EC 4.2.1.3). Catalysed by aconitate hydratase: acnA (PARC_a0168); aconitate hydratase 2 / 2-methylisocitrate dehydratase: acnB (PARC_a0200). Then: Isocitrate <=> cis-Aconitate + H2O (R01900, EC 4.2.1.3). Catalysed by aconitate hydratase: acnA; aconitate hydratase 2 / 2-methylisocitrate dehydratase: acnB. Alternatively: Citrate <=> Isocitrate (R01324, EC 4.2.1.3). Catalysed by aconitate hydratase: acnA; aconitate hydratase 2 / 2-methylisocitrate dehydratase: acnB.
3. Isocitrate => 2-Oxoglutarate. Isocitrate + NADP+ <=> Oxalosuccinate + NADPH + H+ (R01899, EC 1.1.1.42). Catalysed by isocitrate dehydrogenase: icd (PARC_a1766), icd (PARC_a2358). Then: Oxalosuccinate <=> 2-Oxoglutarate + CO2 (R00268, EC 1.1.1.42). Catalysed by isocitrate dehydrogenase: icd. Alternatively: Isocitrate + NADP+ <=> 2-Oxoglutarate + CO2 + NADPH + H+ (R00267, EC 1.1.1.42). Catalysed by isocitrate dehydrogenase: icd. Alternatively: Isocitrate + NAD+ <=> 2-Oxoglutarate + CO2 + NADH + H+ (R00709, EC 1.1.1.41). Catalysed by isocitrate dehydrogenase (NAD+): PARC_b0717.

## Reaction sequence 3
1. L-Glutamate => N-Acetyl-L-glutamate. Acetyl-CoA + L-Glutamate <=> CoA + N-Acetyl-L-glutamate (R00259, EC 2.3.1.1). Catalysed by argininosuccinate lyase / amino-acid N-acetyltransferase: argHA (PARC_a0940).
2. N-Acetyl-L-glutamate => N-Acetyl-L-glutamate 5-phosphate. ATP + N-Acetyl-L-glutamate <=> ADP + N-Acetyl-L-glutamate 5-phosphate (R02649, EC 2.7.2.8). Catalysed by acetylglutamate kinase: argB (PARC_a0937).
3. N-Acetyl-L-glutamate 5-phosphate => N-Acetyl-L-glutamate 5-semialdehyde. N-Acetyl-L-glutamate 5-semialdehyde + Orthophosphate + NADP+ <=> N-Acetyl-L-glutamate 5-phosphate + NADPH + H+ (R03443, EC 1.2.1.38). Catalysed by N-acetyl-gamma-glutamyl-phosphate reductase: argC (PARC_a0936).
4. N-Acetyl-L-glutamate 5-semialdehyde => N-Acetylornithine. N-Acetylornithine + 2-Oxoglutarate <=> N-Acetyl-L-glutamate 5-semialdehyde + L-Glutamate (R02283, EC 2.6.1.11). Catalysed by acetylornithine/N-succinyldiaminopimelate aminotransferase: argD (PARC_a0263), argD (PARC_b0660).
5. N-Acetylornithine => L-Ornithine. N-Acetylornithine + H2O <=> Acetate + L-Ornithine (R00669, EC 3.5.1.16). Catalysed by acetylornithine deacetylase: argE (PARC_a0935).

## Reaction sequence 4
1. 3-Methyl-2-oxobutanoic acid + Acetyl-CoA => alpha-Isopropylmalate. alpha-Isopropylmalate + CoA <=> Acetyl-CoA + 3-Methyl-2-oxobutanoic acid + H2O (R01213, EC 2.3.3.13). Catalysed by 2-isopropylmalate synthase: leuA (PARC_a0152).
2. alpha-Isopropylmalate => (2R,3S)-3-Isopropylmalate. alpha-Isopropylmalate <=> 2-Isopropylmaleate + H2O (R03968, EC 4.2.1.33). Catalysed by 3-isopropylmalate/(R)-2-methylmalate dehydratase large subunit: leuC (PARC_a0155); 3-isopropylmalate/(R)-2-methylmalate dehydratase small subunit: leuD (PARC_a0156). Then: (2R,3S)-3-Isopropylmalate <=> 2-Isopropylmaleate + H2O (R04001, EC 4.2.1.33). Catalysed by 3-isopropylmalate/(R)-2-methylmalate dehydratase large subunit: leuC; 3-isopropylmalate/(R)-2-methylmalate dehydratase small subunit: leuD.
3. (2R,3S)-3-Isopropylmalate => 4-Methyl-2-oxopentanoate. (2R,3S)-3-Isopropylmalate + NAD+ <=> (2S)-2-Isopropyl-3-oxosuccinate + NADH + H+ (R04426, EC 1.1.1.85). Catalysed by 3-isopropylmalate dehydrogenase: leuB (PARC_a0153). Then: 4-Methyl-2-oxopentanoate + CO2 <=> (2S)-2-Isopropyl-3-oxosuccinate (R01652). Non-enzymatic.

## Reaction sequence 5 (genes listed for only part of it)
1. Pyruvate => (R)-2-Methylmalate. Reaction R07399. No gene is listed for this step.
2. (R)-2-Methylmalate => 2-Methylmaleate. (R)-2-Methylmalate <=> 2-Methylmaleate + H2O (R03896, EC 4.2.1.35). Catalysed by 3-isopropylmalate/(R)-2-methylmalate dehydratase large subunit: leuC; 3-isopropylmalate/(R)-2-methylmalate dehydratase small subunit: leuD.
3. 2-Methylmaleate => D-erythro-3-Methylmalate. 2-Methylmaleate + H2O <=> D-erythro-3-Methylmalate (R03898, EC 4.2.1.35). Catalysed by 3-isopropylmalate/(R)-2-methylmalate dehydratase large subunit: leuC; 3-isopropylmalate/(R)-2-methylmalate dehydratase small subunit: leuD.
4. D-erythro-3-Methylmalate => 2-Oxobutanoate. 2-Oxobutanoate + CO2 + NADH + H+ <=> D-erythro-3-Methylmalate + NAD+ (R00994, EC 1.1.1.85). Catalysed by 3-isopropylmalate dehydrogenase: leuB.

## Further reactions
- L-Aspartate => 4-Phospho-L-aspartate. ATP + L-Aspartate <=> ADP + 4-Phospho-L-aspartate (R00480, EC 2.7.2.4). Catalysed by aspartate kinase: lysC (PARC_a1514), lysC (PARC_a3310).
- 4-Phospho-L-aspartate => L-Aspartate 4-semialdehyde. L-Aspartate 4-semialdehyde + Orthophosphate + NADP+ <=> 4-Phospho-L-aspartate + NADPH + H+ (R02291, EC 1.2.1.11). Catalysed by aspartate-semialdehyde dehydrogenase: asd (PARC_a1192), asd (PARC_b0793).
- 2-Oxoglutarate <=> L-Glutamate. L-Alanine + 2-Oxoglutarate <=> Pyruvate + L-Glutamate (R00258, EC 2.6.1.2). Catalysed by alanine-synthesizing transaminase: alaA (PARC_a2334).
- Links 2-Oxoglutarate + L-Phenylalanine and L-Glutamate + Phenylpyruvate. L-Phenylalanine + 2-Oxoglutarate <=> Phenylpyruvate + L-Glutamate (R00694, EC 2.6.1.1). Catalysed by aspartate aminotransferase: aspC (PARC_a2817).
- Links 2-Oxoglutarate + L-Tyrosine and L-Glutamate + 3-(4-Hydroxyphenyl)pyruvate. L-Tyrosine + 2-Oxoglutarate <=> 3-(4-Hydroxyphenyl)pyruvate + L-Glutamate (R00734, EC 2.6.1.1). Catalysed by aspartate aminotransferase: aspC.
- 2-Oxoglutarate => Succinyl-CoA. 2-Oxoglutarate + CoA + NAD+ <=> Succinyl-CoA + CO2 + NADH + H+ (R08549, EC 1.2.1.105). Catalysed by 2-oxoglutarate dehydrogenase E1 component: sucA (PARC_a1871); dihydrolipoyl dehydrogenase: pdhD (PARC_a1028), pdhD (PARC_a3502); 2-oxoglutarate dehydrogenase E2 component (dihydrolipoamide succinyltransferase): sucB (PARC_a1873).
- 2-Oxoadipate => Glutaryl-CoA. 2-Oxoadipate + CoA + NAD+ <=> Glutaryl-CoA + CO2 + NADH + H+ (R01933, EC 1.2.1.-). Catalysed by dihydrolipoyl dehydrogenase: pdhD; 2-oxoglutarate dehydrogenase E2 component (dihydrolipoamide succinyltransferase): sucB.
- Pyruvate => Acetyl-CoA. Pyruvate + CoA + NAD+ <=> Acetyl-CoA + CO2 + NADH + H+ (R00209, EC 1.2.1.104). Catalysed by pyruvate dehydrogenase E1 component: aceE (PARC_a3508); dihydrolipoyl dehydrogenase: pdhD; pyruvate dehydrogenase E2 component (dihydrolipoyllysine-residue acetyltransferase): pdhC (PARC_a3505).
- 3-Methyl-2-oxobutanoic acid => 2-Methylpropanoyl-CoA. 3-Methyl-2-oxobutanoic acid + CoA + NAD+ <=> 2-Methylpropanoyl-CoA + CO2 + NADH + H+ (R01210, EC 1.2.1.25). Catalysed by 2-oxoisovalerate dehydrogenase E1 component subunit alpha: bkdA1 (PARC_a1890); 2-oxoisovalerate dehydrogenase E1 component subunit beta: bkdA2 (PARC_a1891); dihydrolipoyl dehydrogenase: pdhD; 2-oxoisovalerate dehydrogenase E2 component (dihydrolipoyl transacylase): bkdB (PARC_a1892).
- 2-Oxobutanoate <=> (S)-2-Aminobutanoate. (S)-2-Aminobutanoate + 2-Oxoglutarate <=> 2-Oxobutanoate + L-Glutamate (R10991, EC 2.6.1.42). Catalysed by branched-chain amino acid aminotransferase: ilvE.
- (S)-3-Methyl-2-oxopentanoic acid => (S)-2-Methylbutanoyl-CoA. (S)-3-Methyl-2-oxopentanoic acid + CoA + NAD+ <=> (S)-2-Methylbutanoyl-CoA + CO2 + NADH + H+ (R03171, EC 1.2.1.25). Catalysed by 2-oxoisovalerate dehydrogenase E1 component subunit alpha: bkdA1; 2-oxoisovalerate dehydrogenase E1 component subunit beta: bkdA2; dihydrolipoyl dehydrogenase: pdhD; 2-oxoisovalerate dehydrogenase E2 component (dihydrolipoyl transacylase): bkdB.
- Oxaloacetate <=> L-Aspartate. L-Aspartate + 2-Oxoglutarate <=> Oxaloacetate + L-Glutamate (R00355, EC 2.6.1.1). Catalysed by aspartate aminotransferase: aspC.
- alpha-Isopropylmalate => (2R,3S)-3-Isopropylmalate. (2R,3S)-3-Isopropylmalate <=> alpha-Isopropylmalate (R10170, EC 4.2.1.33). Catalysed by 3-isopropylmalate/(R)-2-methylmalate dehydratase large subunit: leuC; 3-isopropylmalate/(R)-2-methylmalate dehydratase small subunit: leuD.
- (2R,3S)-3-Isopropylmalate => 4-Methyl-2-oxopentanoate. (2R,3S)-3-Isopropylmalate + NAD+ <=> 4-Methyl-2-oxopentanoate + CO2 + NADH + H+ (R10052, EC 1.1.1.85). Catalysed by 3-isopropylmalate dehydrogenase: leuB.
- 4-Methyl-2-oxopentanoate <=> L-Leucine. L-Leucine + 2-Oxoglutarate <=> 4-Methyl-2-oxopentanoate + L-Glutamate (R01090, EC 2.6.1.42). Catalysed by branched-chain amino acid aminotransferase: ilvE.
- 4-Methyl-2-oxopentanoate => 3-Methylbutanoyl-CoA. 4-Methyl-2-oxopentanoate + CoA + NAD+ <=> 3-Methylbutanoyl-CoA + CO2 + NADH + H+ (R01651, EC 1.2.1.25). Catalysed by 2-oxoisovalerate dehydrogenase E1 component subunit alpha: bkdA1; 2-oxoisovalerate dehydrogenase E1 component subunit beta: bkdA2; dihydrolipoyl dehydrogenase: pdhD; 2-oxoisovalerate dehydrogenase E2 component (dihydrolipoyl transacylase): bkdB.
- 2-(2'-Methylthio)ethylmalic acid <=> 3-(2'-Methylthio)ethylmalic acid (R08620, EC 4.2.1.170). Catalysed by 3-isopropylmalate/(R)-2-methylmalate dehydratase large subunit: leuC.
- Links 2-Oxo-5-methylthiopentanoic acid and Homomethionine. 2-Oxo-5-methylthiopentanoic acid + L-Amino acid <=> Homomethionine + 2-Oxo acid (R08622, EC 2.6.1.-). Catalysed by branched-chain amino acid aminotransferase: ilvE.
- 2-(3'-Methylthio)propylmalic acid <=> 3-(3'-Methylthio)propylmalic acid (R08624, EC 4.2.1.170). Catalysed by 3-isopropylmalate/(R)-2-methylmalate dehydratase large subunit: leuC.
- Links 2-Oxo-6-methylthiohexanoic acid and Dihomomethionine. 2-Oxo-6-methylthiohexanoic acid + L-Amino acid <=> Dihomomethionine + 2-Oxo acid (R08626, EC 2.6.1.-). Catalysed by branched-chain amino acid aminotransferase: ilvE.
- 2-(4'-Methylthio)butylmalic acid <=> 3-(4'-Methylthio)butylmalic acid (R08628, EC 4.2.1.170). Catalysed by 3-isopropylmalate/(R)-2-methylmalate dehydratase large subunit: leuC.
- 2-(5'-Methylthio)pentylmalic acid <=> 3-(5'-Methylthio)pentylmalic acid (R08634, EC 4.2.1.170). Catalysed by 3-isopropylmalate/(R)-2-methylmalate dehydratase large subunit: leuC.
- 2-(6'-Methylthio)hexylmalic acid <=> 3-(6'-Methylthio)hexylmalic acid (R08641, EC 4.2.1.170). Catalysed by 3-isopropylmalate/(R)-2-methylmalate dehydratase large subunit: leuC.
- 2-(7'-Methylthio)heptylmalic acid <=> 3-(7'-Methylthio)heptylmalic acid (R08645, EC 4.2.1.170). Catalysed by 3-isopropylmalate/(R)-2-methylmalate dehydratase large subunit: leuC.

The pathway described above: 2-Oxocarboxylic acid metabolism - Pseudoalteromonas arctica
KEGG pathway part01210
Class: Pathway map

2-Oxocarboxylic acids, also called 2-oxo acids and alpha-keto acids, are the most elementary set of metabolites that includes pyruvate (2-oxopropanoate), 2-oxobutanoate, oxaloacetate (2-oxosuccinate) and 2-oxoglutarate. This diagram illustrates the architecture of chain extension and modification reaction modules for 2-oxocarboxylic acids. The chain extension module RM001 is a tricarboxylic pathway where acetyl-CoA derived carbon is used to extend the chain length by one. The chain modification modules RM002 (including RM032) and RM033, together with a reductive amination step (RC00006 or RC00036), generate basic and branched-chain amino acids, respectively. The modification module RM030 is used in the biosynthesis of glucosinolates, a class of plant secondary metabolites, for conversion to oxime followed by addition of thio-glucose moiety. Furthermore, the chain extension from 2-oxoadipate to 2-oxosuberate is followed by coenzyme B biosynthesis in methonogenic archaea.

## Modules complete in this genome
- Valine/isoleucine biosynthesis, pyruvate => valine / 2-oxobutanoate => isoleucine (M00019)
- Ornithine biosynthesis, glutamate => ornithine (M00028)
- Citrate cycle, first carbon oxidation, oxaloacetate => 2-oxoglutarate (M00010)
- Citrate cycle, second carbon oxidation, 2-oxoglutarate => oxaloacetate (M00011)
- Leucine biosynthesis, 2-oxoisovalerate => 2-oxoisocaproate (M00432)
- Pyruvate oxidation, pyruvate => acetyl-CoA (M00307)
